Squalene and cholesterol synthesis in Levilactobacillus brevis ATCC 367
Subsystem of Lactobacillus brevis ATCC 367 (princebaban11-AxcGod/Cognibiota_Insilico), a genome-scale metabolic model of Levilactobacillus brevis ATCC 367. It holds 3 reactions and 3 genes.
The model file names no subsystems; reactions are grouped by the subsystem or pathway that their identifiers have in BiGG, VMH, KEGG or MetaCyc, so a group may be only a fragment of its pathway.

1. Mevalonate Kinase (ATP) Cytosol (MEVK1c)
   ATP-energy + (R)-mevalonate → (R)-5-phosphonatomevalonate(3-) + ADP + H+  (cytosol)
   Genes: 387344.13.peg.825

2. Phosphomevalonate Kinase, Cytosol (PMEVKc)
   (R)-5-phosphonatomevalonate(3-) + ATP-energy → (R)-5-Diphosphomevalonate + ADP  (cytosol)
   Genes: 387344.13.peg.827

3. Diphosphomevalonate Decarboxylase, Cytosol (DPMVDc)
   (R)-5-Diphosphomevalonate + ATP-energy → ADP + CO2 + Isopentenyl diphosphate + phosphate  (cytosol)
   Genes: 387344.13.peg.826

Genes: 387344.13.peg.826, 387344.13.peg.825, 387344.13.peg.827